One subsystem of W295_S160.asm1 (Gibbons-Lab/2023_cdiff_venturelli), a genome-scale metabolic model of an organism or community that the file does not name: 8 reactions and 15 genes.
The model file names no subsystems; reactions are grouped by the subsystem or pathway that their identifiers have in BiGG, VMH, KEGG or MetaCyc, so a group may be only a fragment of its pathway.

reaction | equation | compartment | EC | gene rule | PMID
6PHBG_2 | Cellobiose 6 phosphate C12H21O14P + H2O -> D-Glucose 6-phosphate + D-Glucose + 2 H+ | cytosol | - | W295_S160_k141_103_101 or W295_S160_k141_103_247 or W295_S160_k141_103_66 or W295_S160_k141_103_72 or W295_S160_k141_125_37 | -
Beta-fructofuranosidase | H2O + Alpha,alpha'-Trehalose 6-phosphate <-> D-Fructose + D-Glucose 6-phosphate | cytosol | - | W295_S160_k141_8_216 | -
Maltose 6  phosphate glucosidase | H2O + Maltose 6'-phosphate <-> D-Glucose 6-phosphate + D-Glucose | cytosol | 3.2.1.122 | W295_S160_k141_103_138 or W295_S160_k141_103_66 or W295_S160_k141_8_216 or W295_S160_k141_8_675 | -
Beta-glucosidase | Cellobiose + H2O <-> 2 D-Glucose | cytosol | 3.2.1.21, 3.2.1.74 | W295_S160_k141_8_630 | -
FFSD_2 | H2O + Sucrose 6-phosphate -> Beta-D-fructose + D-Glucose 6-phosphate | cytosol | - | W295_S160_k141_89_93 | -
Alpha glucosidase | H2O + Maltose -> 2 D-Glucose | cytosol | 3.2.1.20 | W295_S160_k141_103_127 or W295_S160_k141_125_84 | -
Maltose phosphorylase | Maltose + Phosphate -> Beta D Glucose 1 phosphate + D-Glucose | cytosol | 2.4.1.8 | W295_S160_k141_120_112 | -
PGMT_2 | Beta D Glucose 1 phosphate -> D-Glucose 6-phosphate | cytosol | - | W295_S160_k141_103_68 or W295_S160_k141_120_113 | -

Genes: W295_S160_k141_103_101, W295_S160_k141_103_247, W295_S160_k141_103_66, W295_S160_k141_103_72, W295_S160_k141_125_37, W295_S160_k141_8_630, W295_S160_k141_8_216, W295_S160_k141_89_93, W295_S160_k141_103_138, W295_S160_k141_8_675, W295_S160_k141_103_127, W295_S160_k141_125_84, W295_S160_k141_120_112, W295_S160_k141_103_68, W295_S160_k141_120_113

Subsystem: Starch and sucrose metabolism